One subsystem of EMBL GEMs Ramlibacter tataouinensis TTB310, a genome-scale metabolic model of Ramlibacter tataouinensis TTB310: 3 reactions and 1 gene.
The model file names no subsystems; reactions are grouped by the subsystem or pathway that their identifiers have in BiGG, VMH, KEGG or MetaCyc, so a group may be only a fragment of its pathway.

1. FMN reductase  NADPH dependent
   FMN + H+ + NADPH => NADP+ + Flavin mononucleotide reduced  (cytosol)

2. Menauinol oxidase  72 protons
   4 H+ [cytosol] + 0.5 O2 [cytosol] + Menaquinol 7 [cytosol] => H2O [cytosol] + 4 H+ [extracellular space] + Menaquinone 7 [cytosol]

3. NADH dehydrogenase  Menaquinone 7  no proton
   H+ + NADH + Menaquinone 7 => NAD+ + Menaquinol 7  (cytosol)
   Genes: WP_041675109.1

Subsystem: Membrane bioenergetics